AGORA2 Staphylococcus aureus M0978: Peptide metabolism
Organism: Staphylococcus aureus M0978
18 reactions and 3 genes.

reaction | equation | compartment | EC | gene rule | PMID
Hydrolysis of L-alanyl-L-aspartate | L-alanyl-L-aspartate + Water <-> L-alanine + L-aspartate | cytosol | 3.4.11.23 | WUO_RS11715 or WUO_RS06525 or WUO_RS09795 | -
Hydrolysis of L-alanyl-L-glutamine | L-alanyl-L-glutamine + Water <-> L-alanine + L-glutamine | cytosol | 3.4.11.23 | WUO_RS11715 or WUO_RS06525 or WUO_RS09795 | -
Hydrolysis of L-alanyl-L-glutamate | L-alanyl-L-glutamate + Water <-> L-alanine + L-glutamate | cytosol | 3.4.11.23 | WUO_RS11715 or WUO_RS06525 or WUO_RS09795 | -
Hydrolysis of L-alanylglycine | L-alanylglycine + Water <-> L-alanine + Glycine | cytosol | 3.4.11.23 | WUO_RS11715 or WUO_RS06525 or WUO_RS09795 | -
Hydrolysis of L-alanyl-L-histidine | L-alanyl-L-histidine + Water <-> L-alanine + L-histidine | cytosol | 3.4.11.23 | WUO_RS11715 or WUO_RS06525 or WUO_RS09795 | -
Hydrolysis of L-alanyl-L-leucine | L-alanyl-L-leucine + Water <-> L-alanine + L-leucine | cytosol | 3.4.11.23 | WUO_RS11715 or WUO_RS06525 or WUO_RS09795 | -
Hydrolysis of L-alanyl-L-threonine | L-alanyl-L-threonine + Water <-> L-alanine + L-threonine | cytosol | 3.4.11.23 | WUO_RS11715 or WUO_RS06525 or WUO_RS09795 | -
Hydrolysis of L-methionyl-L-alanine | Water + L-methionyl-L-alanine <-> L-alanine + L-methionine | cytosol | 3.4.11.23 | WUO_RS11715 or WUO_RS06525 or WUO_RS09795 | -
Hydrolysis of Glycyl-L-methionine | Glycyl-L-methionine + Water <-> Glycine + L-methionine | cytosol | 3.4.11.23 | WUO_RS11715 or WUO_RS06525 or WUO_RS09795 | -
Hydrolysis of Glycyl-L-asparagine | Glycyl-L-asparagine + Water <-> L-asparagine + Glycine | cytosol | 3.4.11.23 | WUO_RS11715 or WUO_RS06525 or WUO_RS09795 | -
Hydrolysis of Glycyl-L-aspartate | Glycyl-L-aspartate + Water <-> L-aspartate + Glycine | cytosol | 3.4.11.23 | WUO_RS11715 or WUO_RS06525 or WUO_RS09795 | -
Hydrolysis of Glycyl-L-glutamine | Glycyl-L-glutamine + Water <-> L-glutamine + Glycine | cytosol | 3.4.11.23 | WUO_RS11715 or WUO_RS06525 or WUO_RS09795 | -
Hydrolysis of Glycyl-L-glutamate | Glycyl-L-glutamate + Water <-> L-glutamate + Glycine | cytosol | 3.4.11.23 | WUO_RS11715 or WUO_RS06525 or WUO_RS09795 | -
Hydrolysis of Glycylleucine | Glycylleucine + Water <-> Glycine + L-leucine | cytosol | 3.4.11.2 | WUO_RS11715 or WUO_RS06525 or WUO_RS09795 | -
Hydrolysis of Glycylphenylalanine | Glycylphenylalanine + Water <-> Glycine + L-phenylalanine | cytosol | 3.4.11.2 | WUO_RS11715 or WUO_RS06525 or WUO_RS09795 | -
Hydrolysis of Prolylglycine | Glycylproline + Water <-> Glycine + L-proline | cytosol | 3.4.13.18 | WUO_RS11715 or WUO_RS06525 or WUO_RS09795 | -
Hydrolysis of Glycyl-L-tyrosine | Glycyl-L-tyrosine + Water <-> Glycine + L-tyrosine | cytosol | 3.4.11.23 | WUO_RS11715 or WUO_RS06525 or WUO_RS09795 | -
Gly-Cys aminopeptidase | Gly-Cys + Water -> L-cysteine + Glycine | cytosol | - | WUO_RS11715 or WUO_RS06525 or WUO_RS09795 | -

Genes: WUO_RS11715, WUO_RS06525, WUO_RS09795